Starch and sucrose metabolism in Olsenella uli DSM 7084
Subsystem of KBase model GCF_000143845.1, a genome-scale metabolic model of Olsenella uli DSM 7084. It holds 8 reactions and 12 genes.
The model file names no subsystems; reactions are grouped by the subsystem or pathway that their identifiers have in BiGG, VMH, KEGG or MetaCyc, so a group may be only a fragment of its pathway.

reaction | equation | compartment | EC | gene rule | PMID
ATP:alpha-D-glucose-1-phosphate adenylyltransferase | ATP + Glucose-1-phosphate ⇌ PPi + ADPglucose | cytosol | 2.7.7.27 | glgD [OLSU_RS08540] and OLSU_RS08545 | -
cellobiose glucohydrolase | H2O + CELB → 2 beta-D-Glucose | cytosol | 3.2.1.21 | OLSU_RS08630 and OLSU_RS00325 and OLSU_RS08640 and OLSU_RS08635 and OLSU_RS08625 | -
Amylomaltase (maltotriose) | Maltose + Amylotriose ⇌ D-Glucose + Maltotetraose | cytosol | 2.4.1.25, 2.4.1.8, 3.2.1.20 | malQ [OLSU_RS07405] and OLSU_RS08530 | -
Amylomaltase (maltotetraose) | Maltose + Maltotetraose ⇌ D-Glucose + Maltopentaose | cytosol | 2.4.1.25, 2.4.1.8, 3.2.1.20 | malQ [OLSU_RS07405] and OLSU_RS08530 | -
Amylomaltase (maltopentaose) | Maltose + Maltopentaose ⇌ D-Glucose + Maltohexaose | cytosol | 2.4.1.25, 2.4.1.8, 3.2.1.20 | malQ [OLSU_RS07405] and OLSU_RS08530 | -
Sucrose 6-phosphate fructohydrolase | H2O + 6-Phosphosucrose ⇌ D-glucose-6-phosphate + D-Fructose | cytosol | 3.2.1.26 | OLSU_RS02160 and OLSU_RS06970 and OLSU_RS03285 | -
cellobiose glucohydrolase | H2O + CELB → 2 D-Glucose | cytosol | 3.2.1.21, 3.2.1.74 | OLSU_RS08630 and OLSU_RS00325 and OLSU_RS08640 and OLSU_RS08635 and OLSU_RS08625 | -
UDPglucose:D-fructose-6-phosphate 2-alpha-D-glucosyltransferase | UDP + 6-Phosphosucrose → UDP-glucose + D-fructose-6-phosphate | cytosol | 2.4.1.14 | - | -

Genes: malQ, OLSU_RS08530, glgD, OLSU_RS08545, OLSU_RS08630, OLSU_RS00325, OLSU_RS08640, OLSU_RS08635, OLSU_RS08625, OLSU_RS02160, OLSU_RS06970, OLSU_RS03285